One subsystem of 2702.468 (emmamglass/bacterialvaginosis_interactions), a genome-scale metabolic model of Gardnerella vaginalis: 61 reactions and 52 genes.
The model file names no subsystems; reactions are grouped by the subsystem or pathway that their identifiers have in BiGG, VMH, KEGG or MetaCyc, so a group may be only a fragment of its pathway.
Gene identifiers with a prefix, such as abq:ABAZ39_06030, appear to be sequence matches in KEGG and can belong to other species.

- APS + PPi => Sulfate + ATP in the cytosol. Sulfate Adenylyltransferase (EC 2.7.7.4), encoded by abq:ABAZ39_06030 or rpe:RPE_1761 or rpd:RPD_1153 or pmob:HG718_01310 or gak:X907_0578.
- ATP + APS <=> 3-phosphoadenylylsulfate + ADP + H+ in the cytosol. Adenylylsulfate Kinase (EC 2.7.1.25), encoded by abq:ABAZ39_06030 or rpe:RPE_1761 or rpd:RPD_1153 or pmob:HG718_01310 or gak:X907_0578.
- dITP + H2O => dIMP + PPi + 2 H+ in the cytosol. 2'-Deoxyinosine-5'-triphosphate pyrophosphohydrolase (EC 3.6.1.-, 3.6.1.19), encoded by cst:CLOST_0588 or gva:HMPREF0424_0340.
- H2O + GTP => GMP + PPi + 2 H+ in the cytosol. GTP diphosphohydrolase (diphosphate-forming) (EC 3.6.1.19, 3.6.1.8), encoded by cst:CLOST_0588 or gva:HMPREF0424_0340.
- H2O + GMP <=> Phosphate + Guanosine in the cytosol. 5'-AMP nucleotidase (EC 3.1.3.5), encoded by bana:BARAN1_0251.
- Guanosine + H2O <=> Guanine + beta-D-Ribofuranose in the cytosol. Guanosine ribohydrolase (EC 3.2.2.1), encoded by gva:HMPREF0424_0577 or gvg:HMPREF0421_21146.
- PRPP + Guanine => PPi + H+ + GMP in the cytosol. Diphosphate 5-Phospho-Alpha-D-Ribosyltransferase (EC 2.4.2.22, 2.4.2.7, 2.4.2.8), encoded by gva:HMPREF0424_0834 or gva:HMPREF0424_0364 or gva:HMPREF0424_1133 or syf:Synpcc7942_2454.
- ATP + H+ + GMP <=> ADP + GDP in the cytosol. Guanylate Kinase (EC 2.7.4.8), encoded by gva:HMPREF0424_0915.
- H2O + H+ + Guanine => NH3 + XAN in the cytosol. Guanine Deaminase (EC 3.5.4.3), encoded by rru:Rru_A0650.
- Xanthosine + H2O <=> D-Ribose + XAN in the cytosol. RXN0-363 (EC 3.2.2.1, 3.2.2.8), encoded by gva:HMPREF0424_0577 or gvg:HMPREF0421_21146.
- PRPP + XAN => PPi + H+ + XMP in the cytosol. Xmp:Pyrophosphate Phosphoribosyltransferase (EC 2.4.2.22, 2.4.2.8), encoded by gva:HMPREF0424_0364 or gva:HMPREF0424_1133.
- H2O + NAD + IMP <=> NADH + H+ + XMP in the cytosol. IMP dehydrogenase (EC 1.1.1.205), encoded by gvg:HMPREF0421_20943 or gva:HMPREF0424_0814.
- H2O + XMP => Phosphate + Xanthosine in the cytosol. Xanthosine 5'-Phosphate Phosphohydrolase (EC 3.1.3.5), encoded by bana:BARAN1_0251.
- ATP + NH3 + XMP => PPi + AMP + 3 H+ + GMP in the cytosol. Gmp Synthetase (EC 6.3.4.1, 6.3.5.2), encoded by gva:HMPREF0424_0626.
- H2O + ATP + L-Glutamine + XMP => PPi + AMP + L-Glutamate + 3 H+ + GMP in the cytosol. GMP synthase (EC 6.3.5.2), encoded by gva:HMPREF0424_0626.
- Inosine + H2O <=> HYXN + beta-D-Ribofuranose in the cytosol. Inosinase (EC 3.2.2.1, 3.2.2.2), encoded by gva:HMPREF0424_0577 or gvg:HMPREF0421_21146.
- PRPP + HYXN => PPi + H+ + IMP in the cytosol. Hypoxanthine Phosphoribosyltransferase (EC 2.4.2.8), encoded by gva:HMPREF0424_1133.
- IMP + GTP + L-Aspartate => GDP + Adenylosuccinate + Phosphate + 2 H+ in the cytosol. ADENYLOSUCCINATE-SYNTHASE-RXN (EC 6.3.4.4), encoded by gva:HMPREF0424_0115.
- Adenylosuccinate <=> AMP + Fumarate in the cytosol. 6-N-(1,2-dicarboxyethyl)AMP AMP-lyase (EC 4.3.2.2), encoded by gva:HMPREF0424_0707.
- SAICAR <=> Fumarate + AICAR in the cytosol. 6-N-(1,2-Dicarboxyethyl)Amp Amp-Lyase (EC 4.3.2.2), encoded by gva:HMPREF0424_0707.
- 10-Formyltetrahydrofolate + AICAR <=> FAICAR + Tetrahydrofolate in the cytosol. 10-Formyltetrahydrofolate:5'-phosphoribosyl-5-amino-4- (EC 2.1.2.3), encoded by gva:HMPREF0424_0832.
- 10-Formyltetrahydrofolate + GAR <=> H+ + Tetrahydrofolate + N-Formyl-GAR in the cytosol. Phosphoribosylglycinamide Formyltransferase (EC 2.1.2.2), encoded by gva:HMPREF0424_1029.
- N-Formyl-GAR + H2O + ATP + L-Glutamine => ADP + Phosphate + L-Glutamate + H+ + 5'-Phosphoribosylformylglycinamidine in the cytosol. Phosphoribosylformylglycinamidine Synthase (EC 6.3.5.3), encoded by gva:HMPREF0424_1031.
- 5'-Phosphoribosylformylglycinamidine + ATP <=> ADP + Phosphate + H+ + AIR in the cytosol. Phosphoribosylformylglycinamidine Cyclo-Ligase (EC 6.3.3.1), encoded by erm:EYR00_11420 or gva:HMPREF0424_1033.
- H2CO3 + AIR + ATP => 5-phosphoribosyl-5-carboxyaminoimidazole + ADP + Phosphate + 2 H+ in the cytosol. 5-Amino-1-(5-Phospho-D-Ribosyl)Imidazole:Carbon-Dioxide Ligase (Adp-Forming) (EC 6.3.4.18), encoded by gva:HMPREF0424_1039.
- FAICAR => H2O + IMP in the cytosol. IMP 1,2-hydrolase (decyclizing) (EC 2.1.2.3, 3.5.4.10), encoded by gva:HMPREF0424_0832.
- H2O + IMP <=> Phosphate + Inosine in the cytosol. 5'-AMP nucleotidase (EC 3.1.3.5, 3.1.3.99), encoded by bana:BARAN1_0251.
- Adenosine + H2O <=> Adenine + beta-D-Ribofuranose in the cytosol. N-Ribosyladenine Ribohydrolase (EC 3.2.2.1, 3.2.2.7), encoded by gva:HMPREF0424_0577 or gvg:HMPREF0421_21146.
- PRPP + Adenine => PPi + AMP + H+ in the cytosol. ADENPRIBOSYLTRAN-RXN (EC 2.4.2.7, 2.4.2.8), encoded by gva:HMPREF0424_0834 or gva:HMPREF0424_1133 or syf:Synpcc7942_2454.
- H2O + AMP <=> alpha-D-Ribose 5-phosphate + Adenine in the cytosol. Amp Phosphoribohydrolase (EC 3.2.2.4), encoded by prag:EKN56_03970.
- ITP + H2O => PPi + 2 H+ + IMP in the cytosol. Inosine 5'-triphosphate pyrophosphohydrolase (EC 3.6.1.-, 3.6.1.19, 3.6.1.8), encoded by cst:CLOST_0588 or gva:HMPREF0424_0340.
- 5-Amino-4-imidazolecarboxyamide + PRPP => AICAR + PPi + H+ in the cytosol. 1-(5'-Phosphoribosyl)-5-Amino-4-Imidazolecarboxamide:Pyrophosphate Phosphoribosyltransferase (EC 2.4.2.7), encoded by gva:HMPREF0424_0834 or syf:Synpcc7942_2454.
- 5'-Phosphoribosyl-4-carboxy-5-aminoimidazole => H+ + 5-phosphoribosyl-5-carboxyaminoimidazole in the cytosol. 5-carboxyamino-1-(5-phospho-D-ribosyl)imidazole carboxymutase (EC 5.4.99.18), encoded by gva:HMPREF0424_1038.
- GDP + Phosphoenolpyruvate + H+ <=> Pyruvate + GTP in the cytosol. GTP:pyruvate 2-O-phosphotransferase (EC 2.7.1.40), encoded by gva:HMPREF0424_0607.
- dGDP + Phosphoenolpyruvate + H+ <=> Pyruvate + dGTP in the cytosol. dATP:pyruvate O2-phosphotransferase (EC 2.7.1.40), encoded by gva:HMPREF0424_0607.
- dADP + Phosphoenolpyruvate + H+ <=> dATP + Pyruvate in the cytosol. dATP:pyruvate 2-O-phosphotransferase (EC 2.7.1.40), encoded by gva:HMPREF0424_0607.
- dGTP + H2O => dGMP + PPi + 2 H+ in the cytosol. 2'-Deoxyguanosine 5'-triphosphate diphosphohydrolase (EC 3.6.1.-, 3.6.1.19), encoded by cst:CLOST_0588 or gva:HMPREF0424_0340.
- H2O + dGMP => Deoxyguanosine + Phosphate in the cytosol. 2'-Deoxyguanosine 5'-monophosphate phosphohydrolase (EC 3.1.3.5), encoded by bana:BARAN1_0251.
- H2O + dGTP <=> Triphosphate + Deoxyguanosine + H+ in the cytosol. dGTP triphosphohydrolase (EC 3.1.5.1), encoded by gva:HMPREF0424_1051.
- ATP + H+ + dGMP <=> ADP + dGDP in the cytosol. Dgmp Phosphotransferase (EC 2.7.4.12, 2.7.4.8), encoded by gva:HMPREF0424_0915.
- GDP + trdrd <=> H2O + dGDP + trdox in the cytosol. 2'-Deoxyguanosine 5'-diphosphate:oxidized-thioredoxin (EC 1.17.4.1), encoded by kcr:Kcr_0134 or jpo:G7058_09485 or gvh:HMPREF9231_0189 or gva:HMPREF0424_0176.
- ADP + trdrd <=> H2O + dADP + trdox in the cytosol. 2'-Deoxyadenosine 5'-diphosphate:oxidized-thioredoxin (EC 1.17.4.1), encoded by kcr:Kcr_0134 or jpo:G7058_09485 or gvh:HMPREF9231_0189 or gva:HMPREF0424_0176.
- ATP + H+ + dAMP <=> ADP + dADP in the cytosol. Atp:Damp Phosphotransferase (EC 2.7.4.11, 2.7.4.3), encoded by gva:HMPREF0424_0272.
- ATP + GTP <=> AMP + 2 H+ + Guanosine 5'-triphosphate,3'-diphosphate in the cytosol. Gtp Diphosphokinase (EC 2.7.6.5), encoded by gva:HMPREF0424_0704 or gvh:HMPREF9231_0300 or gva:HMPREF0424_1091.
- Guanosine 5'-triphosphate,3'-diphosphate + H2O => Guanosine 3',5'-bis(diphosphate) + Phosphate + H+ in the cytosol. Guanosine-5'-Triphosphate,3'-Diphosphate Pyrophosphatase (EC 3.6.1.11, 3.6.1.40), encoded by gva:HMPREF0424_0667.
- H2O + Guanosine 3',5'-bis(diphosphate) => PPi + GDP in the cytosol. Guanosine-3',5'-bis(diphosphate) 3'-pyrophosphohydrolase (EC 3.1.7.2), encoded by gva:HMPREF0424_0704.
- H2O + ATP => ADP + Phosphate + H+ in the cytosol. 3.6.4.9-RXN (EC 3.6.1.15, 3.6.1.3, 3.6.1.5), encoded by clc:Calla_0155 or mbur:EQU24_09900 or cmq:B840_02390.
- H2O + AMP => Phosphate + Adenosine in the cytosol. 5'-Nucleotidase (EC 3.1.3.5), encoded by bana:BARAN1_0251.
- dAMP + H2O => Deoxyadenosine + Phosphate in the cytosol. 2'-Deoxyadenosine 5'-monophosphate phosphohydrolase (EC 3.1.3.5), encoded by bana:BARAN1_0251.
- ATP + APS => AppppA + Sulfate + H+ in the cytosol. APS:ATP adenylyltransferase (EC 2.7.7.53), encoded by noy:EXE57_16890.
- H2O + AppppA <=> ATP + AMP + H+ in the cytosol. P1,P4-Bis(5'-Adenosyl)-Tetraphosphate Adenylohydrolase (EC 3.6.1.17, 3.6.1.61), encoded by pas:Pars_2202.
- ATP + ADP => Phosphate + H+ + AppppA in the cytosol. ADP:ATP adenylyltransferase (EC 2.7.7.53), encoded by noy:EXE57_16890.
- XppppX + H2O => H+ + XMP + XTP in the cytosol. P1,P4-Bis(5'-nucleosyl)-tetraphosphate nucleotidohydrolase (EC 3.6.1.17), encoded by pas:Pars_2202.
- XTP + H2O => XMP + PPi + 2 H+ in the cytosol. XTP pyrophosphohydrolase (EC 3.6.1.-, 3.6.1.19, 3.6.1.66), encoded by cst:CLOST_0588 or gva:HMPREF0424_0340.
- GppppG + H2O => GTP + H+ + GMP in the cytosol. Bis(5'-Nucleosyl)-Tetraphosphatase (Asymmetrical) (EC 3.6.1.17), encoded by pas:Pars_2202.
- ATP => cAMP + PPi + H+ in the cytosol. Adenylate Cyclase, Nucleus (EC 4.6.1.1), encoded by ter:Tery_3412 or arp:NIES39_A07050 or aba:Acid345_2395 or same:SAMCFNEI73_pA0217.
- GTP => cGMP + PPi + H+ in the cytosol. Guanylate Cyclase, Nucleus (EC 4.6.1.1, 4.6.1.2), encoded by ter:Tery_3412 or arp:NIES39_A07050 or aba:Acid345_2395 or same:SAMCFNEI73_pA0217.
- ATP + AMP + H+ <=> 2 ADP in the cytosol. Adenylokinase (EC 2.7.4.3), encoded by gva:HMPREF0424_0272.
- H2O + L-Glutamine + PRPP => PPi + L-Glutamate + H+ + 5-Phosphoribosylamine in the cytosol. Glutamine Ribosylpyrophosphate 5-Phosphate Amidotransferase (EC 2.4.2.14), encoded by gva:HMPREF0424_1032.
- Glycine + 5-Phosphoribosylamine + ATP => GAR + ADP + Phosphate + H+ in the cytosol. Phosphoribosylglycinamide Synthetase (EC 6.3.4.13), encoded by gva:HMPREF0424_1034.
- ATP + L-Aspartate + 5'-Phosphoribosyl-4-carboxy-5-aminoimidazole => SAICAR + ADP + Phosphate + 2 H+ in the cytosol. Phosphoribosylaminoimidazole-Succinocarboxamide Synthetase (EC 6.3.2.6), encoded by gva:HMPREF0424_1030.

Genes: gva:HMPREF0424_1039, gva:HMPREF0424_1034, abq:ABAZ39_06030, rpe:RPE_1761, rpd:RPD_1153, pmob:HG718_01310, gak:X907_0578, gva:HMPREF0424_0115, gva:HMPREF0424_0577, gvg:HMPREF0421_21146, cst:CLOST_0588, gva:HMPREF0424_0340, gvg:HMPREF0421_20943, gva:HMPREF0424_0814, gva:HMPREF0424_0834, gva:HMPREF0424_1133, syf:Synpcc7942_2454, gva:HMPREF0424_0364, gva:HMPREF0424_1038, gva:HMPREF0424_0607, gva:HMPREF0424_0667, gva:HMPREF0424_0704, gvh:HMPREF9231_0300, gva:HMPREF0424_1091, clc:Calla_0155, mbur:EQU24_09900, cmq:B840_02390, bana:BARAN1_0251, gva:HMPREF0424_0626, gva:HMPREF0424_0915, gva:HMPREF0424_0832, noy:EXE57_16890, erm:EYR00_11420, gva:HMPREF0424_1033, kcr:Kcr_0134, jpo:G7058_09485, gvh:HMPREF9231_0189, gva:HMPREF0424_0176, rru:Rru_A0650, gva:HMPREF0424_1051, prag:EKN56_03970, gva:HMPREF0424_1031, gva:HMPREF0424_1029, pas:Pars_2202, ter:Tery_3412, arp:NIES39_A07050, aba:Acid345_2395, same:SAMCFNEI73_pA0217, gva:HMPREF0424_0272, gva:HMPREF0424_1032, gva:HMPREF0424_1030, gva:HMPREF0424_0707

Subsystem: Purine metabolism